Transport, extracellular in an organism or community that the file does not name
Subsystem of SRR9220351.asm1 (Gibbons-Lab/2021_microbiome_course_data), a genome-scale metabolic model of an organism or community that the file does not name. It holds 54 reactions and 54 genes.
The model file names no subsystems; reactions are grouped by the subsystem or pathway that their identifiers have in BiGG, VMH, KEGG or MetaCyc, so a group may be only a fragment of its pathway.

1. L arabinitol transport via passive diffusion
   L Arabinitol [extracellular space] <-> L Arabinitol [cytosol]
   MetaNetX MNXR95190

2. 4 aminobutyrate reversible transport in via proton symport
   4-Aminobutanoate [extracellular space] + H+ [extracellular space] -> 4-Aminobutanoate [cytosol] + H+ [cytosol]
   Genes: k141_29_46
   Rhea 28915, 28916; MetaNetX MNXR94994

3. Acetaldehyde reversible transport
   Acetaldehyde [extracellular space] <-> Acetaldehyde [cytosol]
   Genes: none (spontaneous)
   MetaNetX MNXR95212

4. N-acetyl-D-mannosamine transport via PTS
   N-Acetyl-D-mannosamine [extracellular space] + Phosphoenolpyruvate [cytosol] -> N-Acetyl-D-mannosamine 6-phosphate [cytosol] + Pyruvate [cytosol]
   Genes: k141_29_5 or (k141_105_53 and k141_105_54)
   MetaNetX MNXR95275

5. N-acetylneuraminate proton symport
   N-Acetylneuraminate [extracellular space] + H+ [extracellular space] -> N-Acetylneuraminate [cytosol] + H+ [cytosol]
   Genes: k141_11_54
   Rhea 28987, 28988; MetaNetX MNXR95291

6. L alanine reversible transport via proton symport
   L-Alanine [extracellular space] + H+ [extracellular space] -> L-Alanine [cytosol] + H+ [cytosol]
   Genes: k141_124_47
   Rhea 29443, 29444; MetaNetX MNXR95704

7. Alanine-Sodium symporter
   L-Alanine [extracellular space] + Sodium [extracellular space] -> L-Alanine [cytosol] + Sodium [cytosol]
   Genes: k141_124_47 or k141_141_7
   Rhea 29283, 29284; MetaNetX MNXR95692

8. L arganine reversible transport via proton symport
   L-Arginine [extracellular space] + H+ [extracellular space] -> L-Arginine [cytosol] + H+ [cytosol]
   Genes: k141_141_7
   MetaNetX MNXR95953

9. ARGtiDF
   L-Arginine [extracellular space] <-> L-Arginine [cytosol]
   Genes: k141_141_7
   Rhea 32143, 32144; MetaNetX MNXR95951

10. Benzoate transport (diffusion)
   Benzoate [extracellular space] <-> Benzoate [cytosol]
   Genes: none (spontaneous)
   Rhea 32811, 32812; MetaNetX MNXR96370

11. CAATPS
   ATP [cytosol] + 2 Calcium [cytosol] + H2O [cytosol] -> ADP [cytosol] + 2 Calcium [extracellular space] + H+ [extracellular space] + Phosphate [cytosol]
   Genes: k141_11_28
   MetaNetX MNXR96438

12. Citrate reversible transport via symport
   Citrate [extracellular space] + H+ [extracellular space] -> Citrate [cytosol] + H+ [cytosol]
   Genes: k141_106_68 or k141_48_36
   Rhea 32123, 32124; MetaNetX MNXR96746

13. Citrate transport via sodium symport
   Citrate [extracellular space] + Sodium [extracellular space] -> Citrate [cytosol] + Sodium [cytosol]
   Genes: k141_106_68
   MetaNetX MNXR96748

14. CO2 transporter via diffusion
   CO2 [extracellular space] <-> CO2 [cytosol]
   Genes: k141_142_82 (can also be spontaneous)
   MetaNetX MNXR96810

15. L cysteine reversible transport via proton symport
   L-Cysteine [extracellular space] + H+ [extracellular space] -> L-Cysteine [cytosol] + H+ [cytosol]
   Genes: k141_108_35
   MetaNetX MNXR97027

16. Cytidine transport in via sodium symport
   Cytidine [extracellular space] + Sodium [extracellular space] -> Cytidine [cytosol] + Sodium [cytosol]
   Genes: k141_140_32
   MetaNetX MNXR97045

17. Deoxyadenosine transport in via proton symport
   Deoxyadenosine [extracellular space] + H+ [extracellular space] -> Deoxyadenosine [cytosol] + H+ [cytosol]
   Genes: k141_140_32
   Rhea 29979, 29980; MetaNetX MNXR97080

18. Deoxycytidine transport in via proton symport
   Deoxycytidine [extracellular space] + H+ [extracellular space] -> Deoxycytidine [cytosol] + H+ [cytosol]
   Genes: k141_140_32
   Rhea 29975, 29976; MetaNetX MNXR97209

19. Deoxyguanosine transport in via proton symport
   Deoxyguanosine [extracellular space] + H+ [extracellular space] -> Deoxyguanosine [cytosol] + H+ [cytosol]
   Genes: k141_140_32
   MetaNetX MNXR97325

20. Deoxyinosine transport in via proton symport
   Deoxyinosine [extracellular space] + H+ [extracellular space] -> Deoxyinosine [cytosol] + H+ [cytosol]
   Genes: k141_140_32
   Rhea 29971, 29972; MetaNetX MNXR97465

21. Deoxyribose transport via ABC system
   ATP [cytosol] + Deoxyribose [extracellular space] + H2O [cytosol] -> ADP [cytosol] + Deoxyribose [cytosol] + H+ [cytosol] + Phosphate [cytosol]
   Genes: k141_33_18 or (k141_11_55 and k141_33_18 and k141_55_19)
   MetaNetX MNXR97782

22. Deoxyuridine transport in via proton symport
   Deoxyuridine [extracellular space] + H+ [extracellular space] -> Deoxyuridine [cytosol] + H+ [cytosol]
   Genes: k141_140_32
   Rhea 29967, 29968; MetaNetX MNXR97820

23. Ethanolamine transport via diffusion  extracellular
   Ethanolamine [extracellular space] <-> Ethanolamine [cytosol]
   Rhea 32747, 32748; MetaNetX MNXR97974

24. Iron  II  transport
   Fe2+ [extracellular space] -> Fe2+ [cytosol]
   Genes: k141_133_41 or k141_142_67 or k141_142_72 or k141_142_73 or k141_175_21 or k141_43_22
   Rhea 28486, 28487; MetaNetX MNXR99505

25. Formate transport via diffusion
   Formate [cytosol] -> Formate [extracellular space]
   Genes: k141_179_70
   Rhea 29679, 29680; MetaNetX MNXR99620

26. Fructose transport via PEP:Pyr PTS (f6p generating)
   D-Fructose [extracellular space] + Phosphoenolpyruvate [cytosol] -> D-Fructose 6-phosphate [cytosol] + Pyruvate [cytosol]
   Genes: k141_155_15 or (k141_133_25 and k141_155_15) or (k141_175_8 and k141_175_9) or (k141_28_4 and k141_28_5) or (k141_133_25 and k141_133_27 and k141_193_9) or (k141_137_8 and k141_193_10 and k141_193_9) or (k141_193_10 and k141_193_8 and k141_193_9) or (k141_137_7 and k141_137_8 and k141_193_10 and k141_193_9)
   MetaNetX MNXR99662

27. Glyceraldehyde facilitated diffusion
   D-Glyceraldehyde [extracellular space] <-> D-Glyceraldehyde [cytosol]
   Genes: k141_142_82 or k141_75_4
   MetaNetX MNXR100311

28. Glycerol transport via channel
   Glycerol [cytosol] <-> Glycerol [extracellular space]
   Genes: k141_142_82 or k141_179_61 or k141_75_4
   Rhea 29675, 29676; MetaNetX MNXR100343

29. Glycine reversible transport via proton symport
   Glycine [extracellular space] + H+ [extracellular space] -> Glycine [cytosol] + H+ [cytosol]
   Genes: k141_124_47 or k141_7_16
   Rhea 28899, 28900; MetaNetX MNXR100368

30. Guanine reversible transport via proton symport
   Guanine [extracellular space] + H+ [extracellular space] -> Guanine [cytosol] + H+ [cytosol]
   Genes: k141_37_6 or k141_74_11
   MetaNetX MNXR100466

31. H2O transport via diffusion
   H2O [extracellular space] <-> H2O [cytosol]
   Genes: k141_142_82 or k141_75_4 (can also be spontaneous)
   Rhea 29667, 29668; MetaNetX MNXR98641

32. Hypoxanthine reversible transport via proton symport
   H+ [extracellular space] + Hypoxanthine [extracellular space] -> H+ [cytosol] + Hypoxanthine [cytosol]
   Genes: k141_37_6 or k141_74_11
   MetaNetX MNXR100748

33. Potassium reversible transport  via proton symport
   H+ [extracellular space] + Potassium [extracellular space] -> H+ [cytosol] + Potassium [cytosol]
   Genes: k141_106_33 or (k141_106_33 and k141_54_6) or (k141_33_34 and k141_54_6)
   Rhea 28490, 28491; MetaNetX MNXR100951

34. LYStiDF
   L-Lysine [extracellular space] <-> L-Lysine [cytosol]
   Genes: k141_141_7
   MetaNetX MNXR101269

35. Maltotetraose transport via ABC system, EC 3.6.3
   ATP [cytosol] + H2O [cytosol] + Maltotetraose [extracellular space] -> ADP [cytosol] + H+ [cytosol] + Maltotetraose [cytosol] + Phosphate [cytosol]
   Genes: k141_31_55
   MetaNetX MNXR101360

36. Maltose transport in via proton symport
   H+ [extracellular space] + Maltose [extracellular space] -> H+ [cytosol] + Maltose [cytosol]
   Genes: k141_11_54
   MetaNetX MNXR101365

37. D mannose transport in via proton symport
   H+ [extracellular space] + D-Mannose [extracellular space] -> H+ [cytosol] + D-Mannose [cytosol]
   Genes: k141_11_54
   MetaNetX MNXR101403

38. Sodium proton antiporter  HNA is 11
   H+ [extracellular space] + Sodium [cytosol] -> H+ [cytosol] + Sodium [extracellular space]
   Genes: k141_140_60 or k141_29_45 or k141_31_9
   Rhea 29419, 29420; MetaNetX MNXR101803

39. Ammonia reversible transport
   Ammonium [extracellular space] <-> Ammonium [cytosol]
   Genes: k141_75_4
   Rhea 28747, 28748; MetaNetX MNXR101950

40. NO transport (diffusion)
   Nitric oxide [extracellular space] <-> Nitric oxide [cytosol]
   MetaNetX MNXR101998

41. Octadecenoate  n C181  transport in via uniport
   Octadecenoate (n-C18:1) [extracellular space] <-> Octadecenoate (n-C18:1) [cytosol]
   Rhea 33655, 33656; MetaNetX MNXR99110

42. Phenylacetaldehyde transport  extracellular
   Phenylacetaldehyde [cytosol] <-> Phenylacetaldehyde [extracellular space]
   MetaNetX MNXR102312

43. Heme transport
   Protoheme [extracellular space] <-> Protoheme [cytosol]
   Genes: k141_140_62
   MetaNetX MNXR102625

44. L proline reversible transport via proton symport
   H+ [extracellular space] + L-Proline [extracellular space] -> H+ [cytosol] + L-Proline [cytosol]
   Genes: k141_124_47
   Rhea 28963, 28964; MetaNetX MNXR103211

45. Spermidine transport in via proton antiport
   H+ [extracellular space] + Spermidine [cytosol] -> H+ [cytosol] + Spermidine [extracellular space]
   Genes: k141_207_16
   Rhea 28735, 28736; MetaNetX MNXR104497

46. Succinate transport via proton symport
   H+ [extracellular space] + Succinate [extracellular space] -> H+ [cytosol] + Succinate [cytosol]
   Genes: k141_108_35
   MetaNetX MNXR104622

47. Sucrose transport in via proton symport
   H+ [extracellular space] + Sucrose [extracellular space] -> H+ [cytosol] + Sucrose [cytosol]
   Genes: k141_11_54
   MetaNetX MNXR104640

48. Thymidine transport in via sodium symport
   Sodium [extracellular space] + Thymidine [extracellular space] -> Sodium [cytosol] + Thymidine [cytosol]
   Genes: k141_140_32
   MetaNetX MNXR104819

49. Uracil transport via facilated diffusion
   Uracil [extracellular space] <-> Uracil [cytosol]
   Genes: k141_43_12
   Rhea 27318, 27319; MetaNetX MNXR105147

50. Urea transport via facilitate diffusion
   Urea [extracellular space] <-> Urea [cytosol]
   Genes: k141_142_82 or k141_75_4
   Rhea 32799, 32800; MetaNetX MNXR105156

51. Uridine transport in via proton symport
   H+ [extracellular space] + Uridine [extracellular space] -> H+ [cytosol] + Uridine [cytosol]
   Genes: k141_140_32
   Rhea 29951, 29952; MetaNetX MNXR105166

52. D xylose reversible transport
   D-Xylose [extracellular space] <-> D-Xylose [cytosol]
   Genes: k141_0_6 and k141_0_7 and k141_0_8 and k141_133_25
   MetaNetX MNXR105270

53. Ornithine transport via diffusion
   Ornithine [extracellular space] <-> Ornithine [cytosol]
   Genes: k141_141_7
   MetaNetX MNXR102223

54. Putrescine/ornithine antiporter
   Ornithine [cytosol] + Putrescine [extracellular space] <-> Ornithine [extracellular space] + Putrescine [cytosol]
   Genes: k141_43_32
   Rhea 28827, 28828; MetaNetX MNXR103336